504_or_mb1_mdr_rdr_dp_mb2_lib_bz_fix (JorgeAEP/JorgeEspejel_MasterThesis): ATP-driven transport
Organism: an organism or community that the file does not name
11 reactions and 10 genes.
The model file names no subsystems; reactions are grouped by the subsystem or pathway that their identifiers have in BiGG, VMH, KEGG or MetaCyc, so a group may be only a fragment of its pathway.

- L-Arginine [extracellular space] + ATP [cytosol] + H2O [cytosol] -> ADP [cytosol] + L-Arginine [cytosol] + H+ [cytosol] + Phosphate [cytosol]. L-arginine transport via ABC system (EC 3.6.3.21), encoded by BJFLDI_03638 or BJFLDI_04382 or BJFLDI_05466. Rhea 29879, 29880; MetaNetX MNXR95952.
- L-Asparagine [extracellular space] + ATP [cytosol] + H2O [cytosol] -> ADP [cytosol] + L-Asparagine [cytosol] + H+ [cytosol] + Phosphate [cytosol]. L-asparagine transport via ABC system, encoded by BJFLDI_03638. MetaNetX MNXR96065.
- ATP [cytosol] + Glycine [extracellular space] + H2O [cytosol] -> ADP [cytosol] + Glycine [cytosol] + H+ [cytosol] + Phosphate [cytosol]. Glycine transport via ABC system, encoded by BJFLDI_03638. MetaNetX MNXR100367.
- ATP [cytosol] + H2O [cytosol] + L-Lysine [extracellular space] -> ADP [cytosol] + H+ [cytosol] + L-Lysine [cytosol] + Phosphate [cytosol]. L-lysine transport via ABC system (EC 3.6.3.21), encoded by BJFLDI_03638. Rhea 29887, 29888; MetaNetX MNXR101265.
- ATP [cytosol] + H2O [cytosol] + Sodium [extracellular space] -> ADP [cytosol] + H+ [cytosol] + Sodium [cytosol] + Phosphate [cytosol]. NAabc, encoded by BJFLDI_01424 or BJFLDI_03452.
- ATP [cytosol] + H2O [cytosol] + L-Phenylalanine [extracellular space] -> ADP [cytosol] + H+ [cytosol] + L-Phenylalanine [cytosol] + Phosphate [cytosol]. PHEabc, encoded by BJFLDI_03638.
- ATP [cytosol] + H2O [cytosol] + Raffinose [extracellular space] -> ADP [cytosol] + H+ [cytosol] + Phosphate [cytosol] + Raffinose [cytosol]. Raffinose transport via ABC system (import), encoded by BJFLDI_04125. MetaNetX MNXR103417.
- ATP [cytosol] + H2O [cytosol] + L-Serine [extracellular space] -> ADP [cytosol] + H+ [cytosol] + Phosphate [cytosol] + L-Serine [cytosol]. L-serine transport via ABC system, encoded by BJFLDI_03638. MetaNetX MNXR104351.
- ATP [cytosol] + H2O [cytosol] + L-Threonine [extracellular space] -> ADP [cytosol] + H+ [cytosol] + Phosphate [cytosol] + L-Threonine [cytosol]. L-threonine transport via ABC system, encoded by BJFLDI_03638 or (BJFLDI_00069 and BJFLDI_01145 and BJFLDI_01146 and BJFLDI_01148). MetaNetX MNXR104849.
- ATP [cytosol] + H2O [cytosol] + L-Tryptophan [extracellular space] -> ADP [cytosol] + H+ [cytosol] + Phosphate [cytosol] + L-Tryptophan [cytosol]. TRPabc, encoded by BJFLDI_03638.
- ATP [cytosol] + H2O [cytosol] + L-Tyrosine [extracellular space] -> ADP [cytosol] + H+ [cytosol] + Phosphate [cytosol] + L-Tyrosine [cytosol]. TYRabc, encoded by BJFLDI_03638.